# Peroxisome - Streptomyces sp. CA-256286
KEGG pathway stcz04146
Organism: Streptomyces sp. CA-256286 (Prokaryotes > Bacteria > Actinomycetota > Streptomyces)
Derived from the reference map by orthology, which does not show that the pathway is active here.
Only part of this genome's gene assignments is listed here.
Class: Cellular Processes > Transport and catabolism

[Genes]
- JHY03_59350: NADP-dependent isocitrate dehydrogenase [K00031; EC 1.1.1.42]
- JHY03_06080: acyl-CoA oxidase [K00232; EC 1.3.3.6]
- JHY03_01180: flavoprotein [K00803; EC 2.5.1.26]
- JHY03_28780: long-chain fatty acid--CoA ligase [K01897; EC 6.2.1.3]
- JHY03_60570: long-chain fatty acid--CoA ligase [K01897; EC 6.2.1.3]
- JHY03_48420: catalase [K03781; EC 1.11.1.6]
- JHY03_21670: superoxide dismutase [K04564; EC 1.15.1.1]
